Path2Models BMID000000141417: Methane metabolism
Organism: Chlorobium chlorochromatii (strain CaD3)
22 reactions and 37 genes.
The model assigns no subsystems; reactions are grouped by the KEGG pathway of their KEGG reaction, so a group may be only a fragment of its pathway. Arrows are two-way because the pipeline did not curate directions.

1. D-fructose-1,6-bisphosphate D-glyceraldehyde-3-phosphate-lyase (glycerone-phosphate-forming) (MNXR2184_i), EC 4.1.2.13
   D-fructofuranose 1,6-bisphosphate(4-) <=> D-glyceraldehyde 3-phosphate + glycerone phosphate  (intracellular)
   Genes: Cag_0728 or MetaCyc_GHBW_1656_MONOMER or MetaCyc_GHBW_743_MONOMER
   KEGG R01068, R01070

2. ATP:D-fructose-6-phosphate 1-phosphotransferase (MNXR39694_i), EC 2.7.1.11
   H(+) + D-fructofuranose 1,6-bisphosphate(4-) + ADP <=> ATP + beta-D-fructofuranose 6-phosphate(2-)  (intracellular)
   Genes: Cag_0879 or Cag_1780 or Cag_0602 or MetaCyc_GHBW_889_MONOMER or MetaCyc_GHBW_1795_MONOMER
   KEGG R00756, R04779

3. D-Fructose-1,6-bisphosphate 1-phosphohydrolase (MNXR39683_i), EC 3.1.3.11
   H2O + D-fructofuranose 1,6-bisphosphate(4-) <=> beta-D-fructofuranose 6-phosphate(2-) + phosphate  (intracellular)
   Genes: Cag_0602 or Cag_0879 or Cag_1780 or MetaCyc_GHBW_617_MONOMER
   KEGG R00762, R04780

4. Acetate:CoA ligase (AMP-forming) (MNXR453_i), EC 6.2.1.1
   diphosphate(3-) + AMP + acetyl-CoA(4-) <=> CoA + acetate + ATP  (intracellular)
   Genes: Cag_1685 or MetaCyc_GHBW_1134_MONOMER or MetaCyc_GHBW_1701_MONOMER
   KEGG R00235

5. O-phospho-L-serine phosphohydrolase (MNXR4486_i), EC 3.1.3.2, 3.1.3.26, 3.1.3.3, 3.1.3.8
   H2O + O-phospho-L-serine <=> L-serine + phosphate  (intracellular)
   Genes: Cag_0409 or MetaCyc_GHBW_418_MONOMER
   KEGG R00582

6. 5,10-Methylenetetrahydrofolate:glycine hydroxymethyltransferase (MNXR2619_i), EC 2.1.2.1
   (6R)-5,10-methylenetetrahydrofolate + H2O + glycine <=> L-serine + (6S)-5,6,7,8-tetrahydrofolate  (intracellular)
   Genes: Cag_1789 or Cag_1656 or MetaCyc_GHBW_1804_MONOMER
   KEGG R00945

7. 5,10-methylenetetrahydromethanopterin:glycine hydroxymethyltransferase (MNXR18595_i), EC 2.1.2.-, 2.1.2.1
   H2O + glycine + 5,10-methylenetetrahydromethanopterin(3-) <=> L-serine + 5,6,7,8-tetrahydromethanopterin(3-)  (intracellular)
   Genes: Cag_1789
   KEGG R09099

8. L-Serine:glyoxylate aminotransferase (MNXR5465_i), EC 2.6.1.45
   L-serine + glyoxylate <=> glycine + 3-hydroxypyruvate  (intracellular)
   Genes: Cag_1789 or MetaCyc_GHBW_112_MONOMER
   KEGG R00588

9. Coenzyme B:coenzyme M:methanophenazine oxidoreductase (MNXR36055_i), EC 1.8.98.1
   methanophenazine + coenzyme M + Coenzyme B <=> CoM-S-S-CoB(4-) + dihydromethanophenazine  (intracellular)
   Genes: Cag_1028 or Cag_1029
   KEGG R04540

10. Methanol:oxygen oxidereductase (MNXR10335_i), EC 1.1.3.13
   hydrogen peroxide + formaldehyde <=> methanol + dioxygen  (intracellular)
   Genes: Cag_0386
   KEGG R00608

11. methanol:NAD+ oxidoreductase (MNXR640_i), EC 1.1.1.244
   H(+) + NADH(2-) + formaldehyde <=> methanol + NAD(+)  (intracellular)
   Genes: Cag_0386
   KEGG R00605

12. methanol:ferricytochrome-c oxidoreductase (MNXR14745_i), EC 1.1.2.7
   2 H(+) + 2 ferrocytochrome c + formaldehyde <=> methanol + 2 ferricytochrome c  (intracellular)
   Genes: Cag_0386
   KEGG R01146

13. (S)-malate:NAD+ oxidoreductase (MNXR3464_i), EC 1.1.1.299, 1.1.1.37, 1.1.1.38
   H(+) + NADH(2-) + oxaloacetate <=> NAD(+) + (S)-malate  (intracellular)
   Genes: Cag_0862 or MetaCyc_GHBW_872_MONOMER
   KEGG R00342

14. 3-Phospho-D-glycerate:NAD+ 2-oxidoreductase (MNXR4184_i), EC 1.1.1.95
   H(+) + NADH(2-) + 3-phospho-hydroxypyruvate <=> 3-phospho-D-glycerate + NAD(+)  (intracellular)
   Genes: Cag_1377 or MetaCyc_GHBW_1390_MONOMER
   KEGG R01513

15. 2-Phospho-D-glycerate 2,3-phosphomutase (MNXR4195_i), EC 5.4.2.1, 5.4.2.4
   3-phospho-D-glycerate <=> 2-phospho-D-glycerate  (intracellular)
   Genes: Cag_0187 or MetaCyc_GHBW_195_MONOMER
   KEGG R01518

16. 2-phospho-D-glycerate hydro-lyase (phosphoenolpyruvate-forming) (MNXR1898_i), EC 4.2.1.11
   H2O + phosphoenolpyruvate <=> 2-phospho-D-glycerate  (intracellular)
   Genes: Cag_0347 or MetaCyc_GHBW_351_MONOMER
   KEGG R00658

17. Formate:NAD+ oxidoreductase (MNXR2200_i), EC 1.2.1.2
   formate + NAD(+) <=> NADH(2-) + CO(2)  (intracellular)
   Genes: Cag_0954 or MetaCyc_GHBW_635_MONOMER or MetaCyc_GHBW_964_MONOMER or MetaCyc_GHBW_1038_MONOMER or MetaCyc_GHBW_1977_MONOMER
   KEGG R00519

18. pyruvate:ferredoxin 2-oxidoreductase (CoA-acetylating) (MNXR56605_i), EC 1.2.7.-, 1.2.7.1
   H(+) + CO(2) + reduced ferredoxin + acetyl-CoA(4-) <=> CoA + oxidized ferredoxin + pyruvate  (intracellular)
   Genes: Cag_1730 or Cag_1276
   KEGG R01196

19. ATP:pyruvate,water phosphotransferase (MNXR4414_i), EC 2.7.9.2
   H2O + pyruvate + ATP <=> 2 H(+) + AMP + phosphoenolpyruvate + phosphate  (intracellular)
   KEGG R00199

20. phosphate:oxaloacetate carboxy-lyase (adding phosphate;phosphoenolpyruvate-forming) (MNXR4381_i), EC 4.1.1.31
   H(+) + oxaloacetate + phosphate <=> CO(2) + H2O + phosphoenolpyruvate  (intracellular)
   Genes: Cag_2012
   KEGG R00345

21. formate:NADP+ oxidoreductase (MNXR6148_i), EC 1.2.1.2, 1.2.1.43
   formate + NADP(+) <=> CO(2) + NADPH  (intracellular)
   Genes: Cag_0954
   KEGG R00134

22. 3-Phosphoserine:2-oxoglutarate aminotransferase (MNXR32268_i), EC 2.6.1.52
   2-oxoglutarate + O-phospho-L-serine <=> 3-phospho-hydroxypyruvate + L-glutamate  (intracellular)
   KEGG R04173

Genes: Cag_0728, MetaCyc_GHBW_1656_MONOMER, MetaCyc_GHBW_743_MONOMER, Cag_0347, MetaCyc_GHBW_351_MONOMER, Cag_0187, MetaCyc_GHBW_195_MONOMER, Cag_0879, Cag_1780, Cag_0602, MetaCyc_GHBW_889_MONOMER, MetaCyc_GHBW_1795_MONOMER, MetaCyc_GHBW_617_MONOMER, Cag_1685, MetaCyc_GHBW_1134_MONOMER, MetaCyc_GHBW_1701_MONOMER, Cag_0862, MetaCyc_GHBW_872_MONOMER, Cag_1377, MetaCyc_GHBW_1390_MONOMER, Cag_0409, MetaCyc_GHBW_418_MONOMER, Cag_1789, Cag_1656, MetaCyc_GHBW_1804_MONOMER, Cag_0954, MetaCyc_GHBW_635_MONOMER, MetaCyc_GHBW_964_MONOMER, MetaCyc_GHBW_1038_MONOMER, MetaCyc_GHBW_1977_MONOMER, Cag_1028, Cag_1029, Cag_1730, Cag_1276, Cag_0386, Cag_2012, MetaCyc_GHBW_112_MONOMER